Pentose phosphate pathway in Halobacterium salinarum (strain ATCC 700922 / JCM 11081 / NRC-1)
Subsystem of Path2Models BMID000000140254, a genome-scale metabolic model of Halobacterium salinarum (strain ATCC 700922 / JCM 11081 / NRC-1). It holds 18 reactions and 14 genes.
The model assigns no subsystems; reactions are grouped by the KEGG pathway of their KEGG reaction, so a group may be only a fragment of its pathway. Arrows are two-way because the pipeline did not curate directions.

- D-fructofuranose 1,6-bisphosphate(4-) <=> D-glyceraldehyde 3-phosphate + glycerone phosphate in the intracellular. D-fructose-1,6-bisphosphate D-glyceraldehyde-3-phosphate-lyase (glycerone-phosphate-forming) (EC 4.1.2.13), encoded by VNG_RS01225 [VNG0309C] or fba1 [VNG0683C]. KEGG R01068, R01070.
- H2O + NADP(+) + D-glyceraldehyde 3-phosphate <=> 2 H(+) + 3-phospho-D-glycerate + NADPH in the intracellular. D-glyceraldehyde 3-phosphate:NADP+ oxidoreductase (EC 1.2.1.9), encoded by VNG_RS03650 [VNG0937G]. KEGG R01058.
- D-glyceraldehyde 3-phosphate + acetaldehyde <=> 2-deoxy-D-ribofuranose 5-phosphate(2-) in the intracellular. 2-deoxy-D-ribose-5-phosphate acetaldehyde-lyase (D-glyceraldehyde-3-phosphate-forming) (EC 4.1.2.4), encoded by deoC [VNG1859G]. KEGG R01066.
- H(+) + 2-deoxy-D-ribofuranose 5-phosphate(2-) + ADP <=> ATP + Deoxyribose in the intracellular. R02750 (EC 2.7.1.15), encoded by VNG_RS07185 [VNG1851G]. KEGG R02750.
- pyruvate + D-glyceraldehyde 3-phosphate <=> 2-dehydro-3-deoxy-6-phosphonato-D-gluconate(3-) in the intracellular. 2-dehydro-3-deoxy-D-gluconate-6-phosphate D-glyceraldehyde-3-phosphate-lyase (EC 4.1.2.-, 4.1.2.14), encoded by VNG_RS01730 [VNG0444G]. KEGG R05605.
- H(+) + 2-dehydro-3-deoxy-6-phosphonato-D-gluconate(3-) + ADP <=> ATP + 2-dehydro-3-deoxy-D-gluconate in the intracellular. ATP:2-dehydro-3-deoxy-D-gluconate 6-phosphotransferase (EC 2.7.1.45), encoded by kdgK1 [VNG0158G]. KEGG R01541.
- H2O + 2-dehydro-3-deoxy-D-gluconate <=> D-gluconate in the intracellular. D-gluconate hydro-lyase (2-dehydro-3-deoxy-D-gluconate-forming) (EC 4.2.1.39), encoded by VNG_RS01725 [VNG0442G]. KEGG R01538.
- pyruvate + D-glyceraldehyde <=> 2-dehydro-3-deoxy-D-gluconate in the intracellular. R08570 (EC 4.1.2.-, 4.1.2.14, 4.1.2.21), encoded by VNG_RS01730 [VNG0444G]. KEGG R08570.
- H2O + D-fructofuranose 1,6-bisphosphate(4-) <=> beta-D-fructofuranose 6-phosphate(2-) + phosphate in the intracellular. D-Fructose-1,6-bisphosphate 1-phosphohydrolase (EC 3.1.3.11), encoded by VNG_RS02710 [VNG0684G]. KEGG R00762, R04780.
- beta-D-fructofuranose 6-phosphate(2-) <=> alpha-D-glucose 6-phosphate(2-) in the intracellular. alpha-D-Glucose 6-phosphate ketol-isomerase (EC 5.3.1.9), encoded by VNG_RS07720 [VNG1992G]. KEGG R02740.
- alpha-D-glucose 6-phosphate(2-) <=> beta-D-glucose 6-phosphate(2-) in the intracellular. alpha-D-Glucose 6-phosphate ketol-isomerase (EC 5.1.3.15, 5.3.1.9), encoded by VNG_RS07720 [VNG1992G]. KEGG R02739.
- H(+) + D-fructofuranose 1,6-bisphosphate(4-) + ADP <=> ATP + beta-D-fructofuranose 6-phosphate(2-) in the intracellular. ATP:D-fructose-6-phosphate 1-phosphotransferase (EC 2.7.1.11), encoded by VNG_RS02710 [VNG0684G]. KEGG R00756, R04779.
- H(+) + AMP + D-fructofuranose 1,6-bisphosphate(4-) <=> ADP + beta-D-fructofuranose 6-phosphate(2-) in the intracellular. ADP:D-fructose-6-phosphate 1-phosphotransferase (EC 2.7.1.146), encoded by VNG_RS02710 [VNG0684G]. KEGG R05805, R09084.
- H(+) + AMP + 5-phosphoribosyl diphosphate <=> ATP + D-ribose 5-phosphate in the intracellular. ATP:D-ribose-5-phosphate diphosphotransferase (EC 2.7.6.1), encoded by VNG_RS08585 [VNG2203G]. KEGG R01049.
- H(+) + ADP + D-ribose 5-phosphate <=> ATP + beta-D-ribose in the intracellular. ATP:D-ribose 5-phosphotransferase (EC 2.7.1.15), encoded by VNG_RS07185 [VNG1851G]. KEGG R01051.
- D-ribulose 5-phosphate(2-) <=> D-ribose 5-phosphate in the intracellular. D-ribose-5-phosphate aldose-ketose-isomerase (EC 5.3.1.20, 5.3.1.6), encoded by rpiA [VNG2272G]. KEGG R01056.
- alpha-D-ribose 1-phosphate(2-) <=> D-ribose 5-phosphate in the intracellular. D-Ribose 1,5-phosphomutase (EC 5.4.2.2, 5.4.2.7), encoded by glmM [VNG2206G]. KEGG R01057.
- CO(2) + D-ribulose 5-phosphate(2-) + NADPH <=> 6-phosphonatooxy-D-gluconate + NADP(+) in the intracellular. 6-phospho-D-gluconate:NADP+ 2-oxidoreductase (decarboxylating) (EC 1.1.1.-, 1.1.1.44), encoded by VNG_RS09985 [VNG2553G]. KEGG R01528.